A KEGG organism pathway
Organism: Streptomyces sp. SCPE 10
Genes are placed on KEGG's reference pathway by orthology. The organism may not use every step.
Only part of this genome's gene assignments is listed here.

Reactions:
D-Glucose 1-phosphate <=> D-Glucose 6-phosphate (R08639, EC 5.4.2.2). Catalysed by phosphoglucomutase: pgm (ACSP97_03190).

Name of this pathway: Streptomycin biosynthesis - Streptomyces sp. SCPE 10
KEGG pathway stsc00521
Class: Metabolism > Biosynthesis of other secondary metabolites

Streptomycin is an aminocyclitol-aminoglycoside antibiotic produced by Streptomyces griseus. Streptomycin consists of aminocyclitol (streptidine), 6-deoxyhexose (streptose), and N-methyl-L-glucosamine moieties, which are formed by independent biosynthetic pathways. All of the moieties are derived from D-glucose. The streptidine moiety is synthesized via myo-inositol, which is then oxidized at C-1 and transaminated to give scyllo-inosamine. After phosphorylation, the compound is transamidinated by arginine. The same procedure is repeated at the C-3 position. The streptose moiety is made from D-glucose via a dTDP-glucose pathway. The exact biosynthetic route for the N-methyl-L-glucosamine moiety is unknown, though the biosynthetic gene cluster have been proposed.
